One subsystem of filtered-Reactions.tbl (DriesClose/Validation-PaRMMoSaHN), a genome-scale metabolic model of an organism or community that the file does not name: 3 reactions and 3 genes.

1. Acetyl-CoA:acetyl-CoA C-acetyltransferase, EC 2.3.1.16, 2.3.1.9
   2 Acetyl-CoA <-> CoA + Acetoacetyl-CoA  (cytosol)
   Genes: BCPNCO_14705 or BCPNCO_19510

2. butanoyl-CoA:acetyl-CoA C-butanoyltransferase, EC 2.3.1.9, 2.3.1.16
   Acetyl-CoA + Butyryl-CoA <-> CoA + 3-Oxohexanoyl-CoA  (cytosol)
   Genes: BCPNCO_14705 or BCPNCO_19510

3. ATP:(R)-glycerate 2-phosphotransferase, EC 2.7.1.31
   ATP + Glycerate -> H+ + ADP + 2-Phospho-D-glycerate  (cytosol)
   Genes: BCPNCO_14495

Subsystem: 2-deoxy-D-ribose degradation II